One subsystem of Treponema_bryantii_NK4A124_[TrebryNK4A124_FD]-draft (thh32/MiMiC2), a genome-scale metabolic model of Treponema bryantii NK4A124: 4 reactions and 5 genes.

1. ATP:L-aspartate 4-phosphotransferase, EC 2.7.2.4
   ATP + L-Aspartate <-> ADP + 4-Phospho-L-aspartate  (cytosol)
   Genes: scaffold00014_21068_19650 or scaffold00019_34528_33218
   KEGG R00480; MetaNetX MNXR96085

2. L-Aspartate-4-semialdehyde:NADP+ oxidoreductase (phosphorylating), EC 1.2.1.11
   Phosphate + NADP + L-Aspartate4-semialdehyde <-> H+ + 4-Phospho-L-aspartate + NADPH  (cytosol)
   Genes: scaffold00002_199946_198882
   KEGG R02291; MetaNetX MNXR96039

3. L-2,4-diaminobutyrate:2-oxoglutarate 4-aminotransferase, EC 2.6.1.76
   L-Glutamate + L-Aspartate4-semialdehyde <-> 2-Oxoglutarate + L-2,4-Diaminobutyrate  (cytosol)
   Genes: scaffold00003_23431_24735
   KEGG R06977; MetaNetX MNXR97074

4. L-2,4-diaminobutanoate carboxy-lyase, EC 4.1.1.86
   H+ + L-2,4-Diaminobutyrate -> CO2 + 1,3-Propanediamine  (cytosol)
   Genes: scaffold00003_25024_26346
   KEGG R07650; MetaNetX MNXR111249

Subsystem: norspermidine biosynthesis